EMBL GEMs Prevotella enoeca F0113: Riboflavin metabolism
Organism: Prevotella enoeca F0113
3 reactions and 3 genes.
The model file names no subsystems; reactions are grouped by the subsystem or pathway that their identifiers have in BiGG, VMH, KEGG or MetaCyc, so a group may be only a fragment of its pathway.

1. ACP1 FMN (ACP1_FMN), EC 3.1.3.2
   FMN + H2O -> Phosphate + Riboflavin  (cytosol)
   Genes: WP_025066191.1

2. GTP cyclohydrolase II (GTPCII)
   GTP + 3 H2O -> Formate + 2 H+ + Diphosphate + 2 5 Diamino 6 hydroxy 4 5 phosphoribosylamino pyrimidine  (cytosol)
   Genes: WP_025065100.1

3. Diaminohydroxyphosphoribosylaminopyrimidine deaminase (DHPPDA)
   H+ + H2O + 2 5 Diamino 6 hydroxy 4 5 phosphoribosylamino pyrimidine -> 5-Amino-6-(5'-phosphoribosylamino)uracil + Ammonium  (cytosol)
   Genes: WP_025065006.1

Genes: WP_025066191.1, WP_025065006.1, WP_025065100.1